Cardiolipin Biosynthesis CL(i-12:0/a-15:0/i-24:0/a-17:0)[rac] (SMP0416638)

Organism: Mus musculus
Category: Metabolite Pathway / Metabolic

Summary:
Cardiolipin (CL) is an important component of the inner mitochondrial membrane where it constitutes about 20% of the total lipid composition. It is essential for the optimal function of numerous enzymes that are involved in mitochondrial energy metabolism (Wikipedia). Cardiolipin biosynthesis occurs mainly in the mitochondria, but there also exists an alternative synthesis route for CDP-diacylglycerol that takes place in the endoplasmic reticulum. This second route may supplement this pathway. All membrane-localized enzymes are coloured dark green in the image. First, dihydroxyacetone phosphate (or glycerone phosphate) from glycolysis is used by the cytosolic enzyme glycerol-3-phosphate dehydrogenase [NAD(+)] to synthesize sn-glycerol 3-phosphate. Second, the mitochondrial outer membrane enzyme glycerol-3-phosphate acyltransferase esterifies an acyl-group to the sn-1 position of sn-glycerol 3-phosphate to form 1-acyl-sn-glycerol 3-phosphate (lysophosphatidic acid or LPA). Third, the enzyme 1-acyl-sn-glycerol-3-phosphate acyltransferase converts LPA into phosphatidic acid (PA or 1,2-diacyl-sn-glycerol 3-phosphate) by esterifying an acyl-group to the sn-2 position of the glycerol backbone. PA is then transferred to the inner mitochondrial membrane to continue cardiolipin synthesis. Fourth, magnesium-dependent phosphatidate cytidylyltransferase catalyzes the conversion of PA into CDP-diacylglycerol. Fifth, CDP-diacylglycerol--glycerol-3-phosphate 3-phosphatidyltransferase synthesizes phosphatidylglycerophosphate (PGP). Sixth, phosphatidylglycerophosphatase and protein-tyrosine phosphatase dephosphorylates PGP to form phosphatidylglycerol (PG). Last, cardiolipin synthase catalyzes the synthesis of cardiolipin by transferring a phosphatidyl group from a second CDP-diacylglycerol to PG. It requires a divalent metal cation cofactor.

Reactions among these elements:
1. Dihydroxyacetone phosphate + NADH => Glycerol 3-phosphate + NAD; catalyst: Glycerol-3-phosphate dehydrogenase [NAD(+)], cytoplasmic (Gpd1)
2. Isododecanoyl-CoA + Glycerol 3-phosphate => Coenzyme A + LysoPA(i-12:0/0:0); catalyst: Glycerol-3-phosphate acyltransferase
3. LysoPA(i-12:0/0:0) + Anteisopentadecanoyl-CoA => PA(i-12:0/a-15:0) + Coenzyme A; catalyst: 1-Acyl-sn-glycerol-3-phosphate acyltransferase epsilon
4. Cytidine triphosphate + PA(i-12:0/a-15:0) => Pyrophosphate + CDP-DG(i-12:0/a-15:0); catalyst: Phosphatidate cytidylyltransferase 2
5. CDP-DG(i-12:0/a-15:0) + Glycerol 3-phosphate => PGP(i-12:0/a-15:0) + Cytidine monophosphate; catalyst: CDP-diacylglycerol--glycerol-3-phosphate 3-phosphatidyltransferase, mitochondrial

Proteins:
Glycerol-3-phosphate dehydrogenase [NAD(+)], cytoplasmic (Gpd1, P13707); Glycerol-3-phosphate dehydrogenase [NAD(+)], cytoplasmic (Gpd1, Q5DTS5); 1-Acyl-sn-glycerol-3-phosphate acyltransferase epsilon (Agpat5, Q9D1E8); 1-acyl-sn-glycerol-3-phosphate acyltransferase epsilon (Agpat5, Q8CGN6); Phosphatidate cytidylyltransferase 2 (Cds2, Q99L43); Phosphatidate cytidylyltransferase 2 (Cds2, Q6NSU1); CDP-diacylglycerol--glycerol-3-phosphate 3-phosphatidyltransferase, mitochondrial (Pgs1, Q8BHF7); CDP-diacylglycerol--glycerol-3-phosphate 3-phosphatidyltransferase, mitochondrial (Pgs1, Q8R4R7); Phosphatidylglycerophosphatase and protein-tyrosine phosphatase 1 (Ptpmt1, Q66GT5); Phosphatidylglycerophosphatase and protein-tyrosine phosphatase 1 (Ptpmt1, Q9D622); Glycerol-3-phosphate acyltransferase; Cardiolipin synthase

Genes in the diagram:
Gpam, Crls1

Metabolites:
Anteisopentadecanoyl-CoA; CDP-DG(i-12:0/a-15:0); CDP-DG(i-24:0/a-17:0); Coenzyme A; Cytidine monophosphate; Cytidine triphosphate; Dihydroxyacetone phosphate; Glycerol 3-phosphate; Hydrogen Ion; Isododecanoyl-CoA; LysoPA(i-12:0/0:0); NAD; NADH; PA(i-12:0/a-15:0); PG(16:0/16:0); PGP(i-12:0/a-15:0); Phosphate; Pyrophosphate; Water

References:
PMID 3027100, PMID 3755721, PMID 3015943, PMID 1721057, PMID 16682971, PMID 16141072